biotin biosynthesis I in Verminephrobacter eiseniae
Subsystem of 364317.0 (lanl/friendlyNets), a genome-scale metabolic model of Verminephrobacter eiseniae. It holds 9 reactions and 14 genes.
The model file names no subsystems; reactions are grouped by the subsystem or pathway that their identifiers have in BiGG, VMH, KEGG or MetaCyc, so a group may be only a fragment of its pathway.

1. rxn41452_c0, EC 2.1.1.197
   S-Adenosyl-L-methionine + Malonyl-acyl-carrierprotein- → S-Adenosyl-homocysteine + Malonyl-acp-methyl-ester  (cytosol)

2. 3-oxo-glutaryl-[acp] methyl ester synthase (rxn47768_c0)
   Malonyl-acp-methyl-ester + Malonyl-acyl-carrierprotein- ⇌ CO2 + ACP + 3-Ketoglutaryl-ACP-methyl-ester  (cytosol)
   Genes: WP_011809914.1 or WP_265307276.1 or WP_265658271.1 or WP_265307660.1 or WP_265298508.1 or WP_265305011.1 or WP_265305885.1 or WP_265301353.1 or WP_265305884.1

3. 3-oxo-glutaryl-[acp] methyl ester reductase (rxn21857_c0), EC 1.1.1.100
   3-Ketoglutaryl-ACP-methyl-ester + NADPH + H+ ⇌ 3-Hydroxyglutaryl-ACP-methyl-ester + NADP  (cytosol)
   Genes: WP_011810972.1 or WP_265301372.1

4. RXN-11477 (rxn21858_c0), EC 4.2.1.59
   3-Hydroxyglutaryl-ACP-methyl-ester → H2O + Enoylglutaryl-ACP-methyl-esters  (cytosol)
   Genes: WP_011809217.1

5. RXN-11478 (rxn21859_c0), EC 1.3.1.10
   Enoylglutaryl-ACP-methyl-esters + NADPH + H+ ⇌ Glutaryl-ACP-methyl-esters + NADP  (cytosol)
   Genes: WP_011811512.1

6. RXN-11479 (rxn21860_c0), EC 2.3.1.41
   Malonyl-acyl-carrierprotein- + Glutaryl-ACP-methyl-esters → CO2 + ACP + 3-Ketopimeloyl-ACP-methyl-esters  (cytosol)
   Genes: WP_265305885.1 or WP_011809914.1 or WP_265305884.1 or WP_265301353.1

7. 3-oxo-pimeloyl-[acp] methyl ester reductase (rxn21861_c0), EC 1.1.1.100
   3-Ketopimeloyl-ACP-methyl-esters + NADPH + H+ ⇌ NADP + 3-hydroxypimeloyl-ACP-methyl-esters  (cytosol)
   Genes: WP_265304273.1 or WP_011810972.1 or WP_265301372.1

8. RXN-11481 (rxn21862_c0), EC 4.2.1.59
   3-hydroxypimeloyl-ACP-methyl-esters → H2O + Enoylpimeloyl-ACP-methyl-esters  (cytosol)
   Genes: WP_011809217.1

9. RXN-11482 (rxn21863_c0), EC 1.3.1.10
   Enoylpimeloyl-ACP-methyl-esters + NADPH + H+ ⇌ O-[S-(6-methoxycarbonylhexanoyl)pantetheine-4'-phosphoryl]-L-serine(1-) residue + NADP  (cytosol)
   Genes: WP_011811512.1